AGORA2 Streptococcus mutans NLML1: Folate metabolism
Organism: Streptococcus mutans NLML1
25 reactions and 27 genes.

1. 4-amino-4-deoxychorismate synthase, EC 2.6.1.85
   chorismate + L-glutamine => 4-amino-4-deoxychorismate + L-glutamate  (cytosol)
   Genes: 857114.3.369_21.peg
   MetaNetX MNXR30623

2. 5-Formyltetrahydrofolate:L-glutamate N-formiminotransferase
   5-formyltetrahydrofolate(2-) + L-glutamate <=> H+ + N-Formyl-L-glutamate + 5,6,7,8-Tetrahydrofolate  (cytosol)
   Genes: WP_002275664.1 or SMU89_RS03825

3. Dihydrofolate Reductase, EC 1.5.1.3
   7,8-Dihydrofolate + H+ + NADPH <=> NADP+ + 5,6,7,8-Tetrahydrofolate  (cytosol)
   Genes: 857114.3.291_12.peg
   Rhea 15012; KEGG R00939; MetaNetX MNXR97401

4. TetrahydrofolateL-glutamate gamma-ligase (ADP-forming), EC 6.3.2.17
   ATP + L-glutamate + 5,6,7,8-Tetrahydrofolate => ADP + H+ + phosphate + Tetrahydrofolyl-[Glu](2)  (cytosol)
   Genes: 857114.3.121_11_19.peg or 857114.3.308_11_19.peg
   MetaNetX MNXR82872

5. Formate-Tetrahydrofolate Ligase, EC 6.3.2.17
   ATP + Formate + 5,6,7,8-Tetrahydrofolate => 10-Formyltetrahydrofolate + ADP + phosphate  (cytosol)
   Genes: SMU89_RS06535 or WP_002276358.1
   MetaNetX MNXR2319

6. Folylpolyglutamate Synthetase (10Fthf), EC 6.3.2.17
   10-Formyltetrahydrofolate + ATP + 4 L-glutamate => 10-formyltetrahydrofolate-[Glu](5) + ADP + 3 H2O + H+ + phosphate  (cytosol)
   Genes: (SMU89_RS08000 or SMU89_RS08895) and (SMU89_RS08000 or SMU89_RS08895)
   MetaNetX MNXR81305

7. Methenyltetrahydrofolate Cyclohydrolase, EC 3.5.4.9
   H2O + 5,10-Methenyltetrahydrofolate <=> 10-Formyltetrahydrofolate + H+  (cytosol)
   Genes: (WP_002276358.1 or SMU89_RS06535) or (SMU89_RS00930 and SMU89_RS00930)
   Rhea 23703; KEGG R01655; MetaNetX MNXR101748

8. Glutamate formiminotransferase (EC 2.1.2.5) @ Glutamate formyltransferase
   5-Formiminotetrahydrofolate + L-glutamate <=> N-Formimidoyl-L-glutamate + H+ + 5,6,7,8-Tetrahydrofolate  (cytosol)
   Genes: SMU89_RS03825 or WP_002275664.1
   MetaNetX MNXR32839

9. Glycine Cleavage System, EC 2.1.2.10
   Glycine + NAD+ + 5,6,7,8-Tetrahydrofolate => CO2 + 5,10-Methylenetetrahydrofolate + NADH + Ammonium  (cytosol)
   Genes: SMU89_RS01000 or WP_002276187.1
   MetaNetX MNXR83036

10. methylenetetrahydrofolate reductase NADPH2, EC 1.5.1.20
   5-Methyltetrahydrofolate + NADP+ <=> 2 H+ + 5,10-Methylenetetrahydrofolate + NADPH  (cytosol)
   Genes: SMU89_RS04390
   MetaNetX MNXR3645

11. Methylenetetrahydrofolate Dehydrogenase (NADP), EC 1.5.1.5
   5,10-Methylenetetrahydrofolate + NADP+ <=> 5,10-Methenyltetrahydrofolate + NADPH  (cytosol)
   Genes: SMU89_RS00930 and SMU89_RS00930
   Rhea 22815; KEGG R01220; MetaNetX MNXR101749

12. aminomethyltransferase
   5-formyltetrahydrofolate(2-) + H+ <=> H2O + 5,10-Methenyltetrahydrofolate  (cytosol)
   Genes: WP_002276187.1 or SMU89_RS01000
   MetaNetX MNXR2272

13. rxn03005
   N2-Formyl-N1-(5-phospho-D-ribosyl)glycinamide + 2 H+ + 5,6,7,8-Tetrahydrofolate <=> N1-(5-Phospho-D-ribosyl)glycinamide + H2O + 5,10-Methenyltetrahydrofolate  (cytosol)
   Genes: WP_002276187.1 or SMU89_RS01000

14. dihydrofolate synthase, EC 6.3.2.12
   ATP + Dihydropteroate + L-glutamate => ADP + 7,8-Dihydrofolate + H+ + phosphate  (cytosol)
   Genes: 857114.3.121_11_19.peg or 857114.3.308_11_19.peg
   MetaNetX MNXR32670

15. dihydrofolate reductase, EC 1.5.1.3
   7,8-Dihydrofolate + NADP+ <=> Folate + NADPH  (cytosol)
   Genes: SMU89_RS08085 or WP_002275868.1
   MetaNetX MNXR2269

16. Meso-diaminopimelate D-dehydrogenase, EC 1.4.1.16
   meso-2,6-Diaminoheptanedioate + H2O + NADP+ <=> H+ + L-2-Amino-6-oxopimelate + NADPH + Ammonium  (cytosol)
   Genes: 857114.3.832.peg
   MetaNetX MNXR93769

17. dihydroneopterin aldolase, EC 4.1.2.25
   Dihydroneopterin => 2-Amino-4-hydroxy-6-hydroxymethyl-7,8-dihydropteridine + glycolaldehyde  (cytosol)
   Genes: 857114.3.311_7.peg
   MetaNetX MNXR1567

18. dihydropteroate synthase, EC 2.5.1.15
   2-Amino-4-hydroxy-6-hydroxymethyl-7,8-dihydropteridine + 4-Aminobenzoate => Dihydropteroate + H2O  (cytosol)
   Genes: (WP_002275781.1 or SMU89_RS07990) or WP_002276093.1
   MetaNetX MNXR1587

19. 2-amino-4-hydroxy-6-hydroxymethyldihydropteridine diphosphokinase, EC 2.7.6.3
   2-Amino-4-hydroxy-6-hydroxymethyl-7,8-dihydropteridine + ATP => 2-Amino-4-hydroxy-6-hydroxymethyl-7,8-dihydropteridine diphosphate + AMP + H+  (cytosol)
   Genes: 857114.3.312.peg
   MetaNetX MNXR55638

20. dihydropteroate synthase, EC 2.5.1.15
   2-Amino-4-hydroxy-6-hydroxymethyl-7,8-dihydropteridine diphosphate + 4-Aminobenzoate => Dihydropteroate + Diphosphate  (cytosol)
   Genes: 857114.3.310.peg
   MetaNetX MNXR69004

21. 5-Formethyltetrahydrofolate Cyclo-Ligase, EC 6.3.3.2
   5-formyltetrahydrofolate(2-) + ATP => ADP + 5,10-Methenyltetrahydrofolate + phosphate  (cytosol)
   Genes: (SMU89_RS02955 or I6L88_RS07430) or I6L88_RS03365
   Rhea 10491; KEGG R02301; MetaNetX MNXR99668

22. GTP 7, 8-8, 9-Dihydrolase, EC 3.5.4.16
   GTP + H2O => Formamidopyrimidine nucleoside triphosphate  (cytosol)
   Genes: SMU89_RS07995
   MetaNetX MNXR2834

23. Formamidopyrimidine Nucleoside Triphosphate 7, 8-8, 9-Dihydrolase, EC 3.5.4.16
   Formamidopyrimidine nucleoside triphosphate + H2O => 2,5-Diaminopyrimidine nucleoside triphosphate + Formate + H+  (cytosol)
   Genes: SMU89_RS07995
   MetaNetX MNXR85297

24. GTP 7, 8-8, 9-Dihydrolase, EC 3.5.4.16
   2,5-Diaminopyrimidine nucleoside triphosphate => 2,5-Diamino-6-(5-triphosphoryl-3,4-trihydroxy-2-oxopentyl)- amino-4-oxopyrimidine  (cytosol)
   Genes: SMU89_RS07995
   MetaNetX MNXR74388

25. 2-Amino-4-Hydroxy-6- (Erythro-1, 2, 3-Trihydroxypropyl) Dihydropteridine Triphosphate 7, 8-8, 9-Dihydrolase, EC 3.5.4.16
   7,8-dihydroneopterin 3-triphosphate(4-) + H2O => 2,5-Diamino-6-(5-triphosphoryl-3,4-trihydroxy-2-oxopentyl)- amino-4-oxopyrimidine  (cytosol)
   Genes: SMU89_RS07995
   MetaNetX MNXR74304